2702.332 (emmamglass/Gardnerella_Pangenome): Selenocompound metabolism
Organism: Gardnerella vaginalis
6 reactions and 15 genes.
The model file names no subsystems; reactions are grouped by the subsystem or pathway that their identifiers have in BiGG, VMH, KEGG or MetaCyc, so a group may be only a fragment of its pathway.
Gene identifiers with a prefix, such as azt:TSH58p_03810, appear to be sequence matches in KEGG and can belong to other species.

reaction | equation | compartment | EC | gene rule | PMID
rxn23129_c: ATP:selenate adenylyltransferase | Selenate + ATP ⇌ PPi + Adenylylselenate | cytosol | 2.7.7.4 | azt:TSH58p_03810 or abq:ABAZ39_06030 or rpe:RPE_1761 or pmob:HG718_01310 or gak:X907_0578 | -
rxn34306_c: CHLREDRAFT_179884 aminotransferase-like protein [SP:A8JGE3_CHLRE] | Selenocysteine + AH2 ⇌ Selenide + L-Alanine + A | cytosol | 4.4.1.16 | cuj:CUL131002_1183c or rvi:RVIR1_05940 or gva:HMPREF0424_0386 | -
rxn32752_c: Hydrogen selenide:NADP+ oxidoreductase | Selenite + 3 NADPH + 4 H+ ⇌ 3 H2O + 3 NADP + Selenide | cytosol | 1.8.1.-, 1.8.1.9 | gva:HMPREF0424_0054 or ffa:FFWV33_10370 or myv:G155_14230 or sfu:Sfum_3874 | -
rxn16206_c: 5-methyltetrahydropteroyltri-L-glutamate:L-selenohomocysteine Se-methyltransferase | 5-Methyltetrahydropteroyltri-L-glutamate + Selenohomocysteine ⇌ Tetrahydropteroyltri-L-glutamate + Selenomethionine | cytosol | 2.1.1.13, 2.1.1.14 | daa:AKL17_2636 or gva:HMPREF0424_0934 | -
rxn06781_c: Selenomethionine:tRNAMet ligase (AMP-forming) | ATP + 2 H+ + Selenomethionine + tRNA(Met) ⇌ Selenomethionyl-tRNA(Met) + PPi + AMP | cytosol | 6.1.1.10 | gva:HMPREF0424_1256 | -
rxn16213_c: methaneselenol:NADP+ oxidoreductase | Methylselenic acid + 2 NADPH + 3 H+ ⇌ Methaneselenol + 2 H2O + 2 NADP | cytosol | 1.8.1.9 | gva:HMPREF0424_0054 or ffa:FFWV33_10370 or myv:G155_14230 or sfu:Sfum_3874 | -